One subsystem of AGORA2 Escherichia coli P0302308 11, a genome-scale metabolic model of Escherichia coli P0302308 11, version 2.01: 73 reactions and 46 genes.

reaction | equation | compartment | EC | gene rule | PMID
Adenylate Kinase | AMP + ATP ⇌ 2 ADP | cytosol | 2.7.4.3 | 1116159.3.549_17.peg | -
adenylate kinase (Inorganic triphosphate) | AMP + triphosphate(5-) ⇌ ADP + Diphosphate | cytosol | 2.7.4.3 | ECP030230811_RS02760 | -
Adentylate Kinase (GTP) | AMP + GTP ⇌ ADP + GDP | cytosol | 2.7.4.10, 2.7.4.4 | 1116159.3.549_17.peg | -
Adenylate Cyclase | ATP → 3,5-cyclic AMP(1-) + Diphosphate | cytosol | 4.6.1.1 | (ECP030230811_RS17415 or ECP030230811_RS21365) or (ECP030230811_RS21365 or ECP030230811_RS17415) | -
ADPribose Diphosphatase | ADPribose + H2O → AMP + 2 H+ + alpha-D-Ribose 5-phosphate | cytosol | 3.6.1.13 | ECP030230811_RS17310 | -
AMP nucleosidase | AMP + H2O → Adenine + alpha-D-Ribose 5-phosphate | cytosol | 3.2.2.4 | ECP030230811_RS11270 | -
adenine deaminase | Adenine + H2O + H+ → Hypoxanthine + Ammonium | cytosol | 3.5.4.2 | ECP030230811_RS20630 | -
hypoxanthine dehydrogenase | H2O + Hypoxanthine + NAD+ → H+ + NADH + Xanthine | cytosol | 1.17.1.4 | ECP030230811_RS01800 or ECP030230811_RS16105 or ECP030230811_RS16110 or ECP030230811_RS16115 | -
Purine-Nucleoside Phosphorylase (Xanthosine) | phosphate + xanthosine ⇌ alpha-D-Ribose 1-phosphate + Xanthine | cytosol | 2.4.2.-, 2.4.2.1 | ECP030230811_RS24675 | -
Purine-Nucleoside Phosphorylase (Adenosine) | Adenosine + phosphate ⇌ Adenine + alpha-D-Ribose 1-phosphate | cytosol | 2.4.2.1 | ECP030230811_RS24675 | -
Ap4A hydrolase | P(1),P(4)-bis(5-adenosyl) tetraphosphate(4-) + H2O → 2 ADP + 2 H+ | cytosol | 3.6.1.41 | ECP030230811_RS00245 | -
3, 5-Bisphosphate Nucleotidase | H2O + adenosine 3,5-bismonophosphate(4-) → AMP + phosphate | cytosol | 3.1.3.7, 3.1.3.97 | ECP030230811_RS23690 | -
ATPcytidine 5-Phosphotransferase | ATP + Cytidine → ADP + CMP + H+ | cytosol | 2.7.1.213, 2.7.1.48 | ECP030230811_RS11725 | -
cytidine kinase (GTP) | Cytidine + GTP → CMP + GDP + H+ | cytosol | 2.7.1.213, 2.7.1.48 | ECP030230811_RS11725 | -
Cytidylate Kinase (CMP) | ATP + CMP ⇌ ADP + CDP | cytosol | 2.7.4.14, 2.7.4.25 | ECP030230811_RS05445 | -
adenylate kinase (CTP) | AMP + CTP ⇌ ADP + CDP | cytosol | - | 1116159.3.549_17.peg | -
Nucleoside-Diphosphate Kinase (ATP:CDP) | ATP + CDP ⇌ ADP + CTP | cytosol | 2.7.4.6 | ECP030230811_RS14265 | -
dCTP deaminase | CTP + H2O + H+ → Ammonium + UTP | cytosol | 3.5.4.13 | ECP030230811_RS11720 | -
CTP Synthase (NH3) | ATP + Ammonium + UTP → ADP + CTP + 2 H+ + phosphate | cytosol | 6.3.4.2 | ECP030230811_RS15590 | -
ribonucleoside-triphosphate reductase (CTP) | CTP + Reduced thioredoxin → dCTP + H2O + Oxidized thioredoxin | cytosol | 1.17.4.2 | ECP030230811_RS23790 | -
adenylate kinase (dCTP) | AMP + dCTP ⇌ ADP + dCDP | cytosol | - | 1116159.3.549_17.peg | -
Cytidylate Kinase (dCMP) | ATP + dCMP ⇌ ADP + dCDP | cytosol | 2.7.4.13, 2.7.4.14, 2.7.4.25 | ECP030230811_RS05445 | -
Nucleoside-Diphosphate Kinase (ATP:dCDP) | ATP + dCDP ⇌ ADP + dCTP | cytosol | 2.7.4.6 | ECP030230811_RS14265 | -
dCTP deaminase | dCTP + H2O + H+ → dUTP + Ammonium | cytosol | 3.5.4.13 | ECP030230811_RS11720 | -
adenylate kinase (dUTP) | AMP + dUTP ⇌ ADP + dUDP | cytosol | - | 1116159.3.549_17.peg | -
Nucleoside-Diphosphate Kinase (ATP:dUDP) | ATP + dUDP ⇌ ADP + dUTP | cytosol | 2.7.4.6 | ECP030230811_RS14265 | -
UTPcytidine 5-phosphotransferase | Cytidine + UTP → CMP + H+ + UDP | cytosol | 2.7.1.48 | ECP030230811_RS11725 | -
Nucleoside-Diphosphate Kinase (ATP:UDP) | ATP + UDP ⇌ ADP + UTP | cytosol | 2.7.4.6 | 1116159.3.2811_16.peg | -
ribonucleoside-triphosphate reductase (UTP) | Reduced thioredoxin + UTP → dUTP + H2O + Oxidized thioredoxin | cytosol | 1.17.4.2 | ECP030230811_RS23790 | -
Uridine triphosphate:AMP phosphotransferase | AMP + UTP ⇌ ADP + UDP | cytosol | 2.7.4.10 | 1116159.3.549_17.peg | -
Ribonucleoside-Diphosphate Reductase (CDP) | CDP + Reduced thioredoxin → dCDP + H2O + Oxidized thioredoxin | cytosol | 1.17.4.1 | ECP030230811_RS12710 or (ECP030230811_RS15030 and ECP030230811_RS15025 and ECP030230811_RS15020) or ECP030230811_RS12705 | -
Deoxyguanylate Kinase (dGMP:ATP) | ATP + dGMP ⇌ ADP + dGDP | cytosol | 2.7.4.12, 2.7.4.13, 2.7.4.8 | ECP030230811_RS22970 or ECP030230811_RS20525 | -
adenylate kinase (dGTP) | AMP + dGTP ⇌ ADP + dGDP | cytosol | - | 1116159.3.549_17.peg | -
Nucleoside-Diphosphate Kinase (ATP:dGDP) | ATP + dGDP ⇌ ADP + dGTP | cytosol | 2.7.4.6 | ECP030230811_RS14265 | -
Deoxyuridine Kinase (ATP:Deoxyuridine) | ATP + Deoxyuridine → ADP + dUMP + H+ | cytosol | 2.7.1.145, 2.7.1.21 | ECP030230811_RS07510 | -
Thymidylate Synthase | dUMP + 5,10-Methylenetetrahydrofolate → 7,8-Dihydrofolate + dTMP | cytosol | 2.1.1.45 | 1116159.3.3130_20.peg | -
DTMP Kinase | ATP + dTMP → ADP + dTDP | cytosol | 2.7.4.12, 2.7.4.13, 2.7.4.9 | ECP030230811_RS06870 | -
adenylate kinase (dTTP) | AMP + dTTP ⇌ ADP + dTDP | cytosol | - | 1116159.3.549_17.peg | -
Nucleoside-Diphosphate Kinase (ATP:dTDP) | ATP + dTDP ⇌ ADP + dTTP | cytosol | 2.7.4.6 | ECP030230811_RS14265 | -
Deoxyuridine Phosphorylase | Deoxyuridine + phosphate ⇌ 2-Deoxy-D-ribose 1-phosphate + uracil | cytosol | 2.4.2.1, 2.4.2.2, 2.4.2.3, 2.4.2.4 | ECP030230811_RS24675 | -
guanosine-5-triphosphate,3-diphosphate diphosphatase | Guanosine 3-diphosphate 5-triphosphate + H2O → H+ + phosphate + Guanosine 3,5-bis(diphosphate) | cytosol | 3.6.1.40 | ECP030230811_RS21220 | -
guanosine-3,5-bis(diphosphate) 3-diphosphatase | H2O + Guanosine 3,5-bis(diphosphate) → GDP + Diphosphate | cytosol | 3.1.7.2 | ECP030230811_RS15610 or ECP030230811_RS20535 | -
Inosine hydrolase | H2O + Inosine → Hypoxanthine + D-ribose | cytosol | 3.2.2.8 | ECP030230811_RS12355 or ECP030230811_RS00120 | -
Nucleoside-Diphosphate Kinase (ATP:GDP) | ATP + GDP ⇌ ADP + GTP | cytosol | 2.7.4.6 | ECP030230811_RS14265 | -
5-Nucleotidase (dAMP) | dAMP(2-) + H2O → 2-deoxyadenosine + phosphate | cytosol | 3.1.3.5, 3.1.3.89 | ECP030230811_RS02790 | -
Deoxyadenosine Deaminase | 2-deoxyadenosine + H2O + H+ → Deoxyinosine + Ammonium | cytosol | 3.5.4.4 | ECP030230811_RS09705 | -
5-Nucleotidase (AMP) | AMP + H2O → Adenosine + phosphate | cytosol | 3.1.3.5 | ECP030230811_RS02790 | -
5-Nucleotidase (dGMP) | dGMP + H2O → Deoxyguanosine + phosphate | cytosol | 3.1.3.5, 3.1.3.89 | ECP030230811_RS02790 | -
Ribonucleoside-Diphosphate Reductase (ADP) | ADP + Reduced thioredoxin → dADP + H2O + Oxidized thioredoxin | cytosol | 1.17.4.1 | ECP030230811_RS12710 or (ECP030230811_RS15030 and ECP030230811_RS15025 and ECP030230811_RS15020) or ECP030230811_RS12705 | -
adenylate kinase (dATP) | AMP + dATP ⇌ ADP + dADP | cytosol | - | 1116159.3.549_17.peg | -
guanylate kinase (GMPdATP) | dATP + GMP ⇌ dADP + GDP | cytosol | 2.7.4.8 | ECP030230811_RS22970 or ECP030230811_RS20525 | -
Nucleoside-Diphosphate Kinase (ATP:dADP) | ATP + dADP ⇌ ADP + dATP | cytosol | 2.7.4.6 | ECP030230811_RS14265 | -
ATP:AMP Phosphotransferase Ec:2.7.4.11 | ATP + dAMP(2-) ⇌ ADP + dADP | cytosol | 2.7.4.11 | ECP030230811_RS02760 | -
Ribonucleoside-Diphosphate Reductase (GDP) | GDP + Reduced thioredoxin → dGDP + H2O + Oxidized thioredoxin | cytosol | 1.17.4.1 | ECP030230811_RS12710 or (ECP030230811_RS15025 and ECP030230811_RS15020 and ECP030230811_RS15030) or ECP030230811_RS12705 | -
Ribonucleoside-Diphosphate Reductase (UDP) | Reduced thioredoxin + UDP → dUDP + H2O + Oxidized thioredoxin | cytosol | 1.17.4.1 | ECP030230811_RS12710 or (ECP030230811_RS15030 and ECP030230811_RS15025 and ECP030230811_RS15020) or ECP030230811_RS12705 | -
ribonucleoside-triphosphate reductase (ATP) | ATP + Reduced thioredoxin → dATP + H2O + Oxidized thioredoxin | cytosol | 1.17.4.2 | ECP030230811_RS23790 | -
ribonucleoside-triphosphate reductase (GTP) | GTP + Reduced thioredoxin → dGTP + H2O + Oxidized thioredoxin | cytosol | 1.17.4.2 | ECP030230811_RS23790 | -
Sulfate Adenylyltransferase | ATP + H+ + sulfate → 5-adenylyl sulfate(2-) + Diphosphate | cytosol | 2.7.7.4 | 1116159.3.3041_9.peg or 1116159.3.3042_10.peg | -
Adenylyl-Sulfate Kinase | 5-adenylyl sulfate(2-) + ATP → ADP + H+ + Phosphoadenosine phosphosulfate | cytosol | 2.7.1.25 | 1116159.3.3040.peg | -
Thymidine Kinase (ATP:Thymidine) | ATP + Thymidine → ADP + dTMP + H+ | cytosol | 2.7.1.145, 2.7.1.21 | ECP030230811_RS07510 | -
UMP Kinase | ATP + UMP ⇌ ADP + UDP | cytosol | 2.7.4.14, 2.7.4.22, 2.7.4.4 | - | -
Adenylosuccinate Synthase | L-aspartate + GTP + IMP → N6-(1,2-Dicarboxyethyl)-AMP + GDP + 2 H+ + phosphate | cytosol | 6.3.4.4 | 1116159.3.4635.peg | -
ITPcytidine 5-phosphotransferase | Cytidine + ITP(3-) → CMP + H+ + IDP(3-) | cytosol | 2.7.4.14 | ECP030230811_RS05445 | -
Nucleoside-Diphosphate Kinase (ATP:IDP) | ATP + IDP(3-) ⇌ ADP + ITP(3-) | cytosol | 2.7.4.6 | ECP030230811_RS14265 | -
Guanylate Kinase (GMP:ATP) | ATP + GMP ⇌ ADP + GDP | cytosol | 2.7.4.8 | ECP030230811_RS20525 or ECP030230811_RS22970 | -
GMP Reductase | GMP + 2 H+ + NADPH → IMP + NADP+ + Ammonium | cytosol | 1.7.1.7 | 1116159.3.101.peg | -
IMP Dehydrogenase | H2O + IMP + NAD+ → H+ + NADH + Xanthosine 5-phosphate | cytosol | 1.1.1.205 | 1116159.3.2799_19.peg | -
GMP Synthase | ATP + L-glutamine + H2O + Xanthosine 5-phosphate → AMP + L-glutamate + GMP + 2 H+ + Diphosphate | cytosol | 6.3.5.2 | 1116159.3.2800_17.peg | -
5-Nucleotidase (GMP) | GMP + H2O → Guanosine + phosphate | cytosol | 3.1.3.5 | ECP030230811_RS02790 | -
Guanosine ribohydrolase | Guanosine + H2O → Guanine + D-ribose | cytosol | 3.2.2.1 | ECP030230811_RS12355 or ECP030230811_RS00120 | -
guanosine kinase | ATP + Guanosine → ADP + GMP + H+ | cytosol | 2.7.1.73 | ECP030230811_RS02775 | -
5-Nucleotidase (XMP) | H2O + Xanthosine 5-phosphate → phosphate + xanthosine | cytosol | 3.1.3.5 | ECP030230811_RS02790 | -
Xanthosine hydrolase | H2O + xanthosine → D-ribose + Xanthine | cytosol | 3.2.2.8 | ECP030230811_RS00120 or ECP030230811_RS12355 | -

Subsystem: Nucleotide interconversion